Organism: Mus musculus
Category: Metabolite Pathway / Metabolic

Summary
A triglyceride (TG, triacylglycerol, TAG, or triacylglyceride) is an ester derived from glycerol and three fatty acids. Triglycerides are the main constituents of body fat in humans and other animals, as well as vegetable fat. They are also present in the blood to enable the bidirectional transference of adipose fat and blood glucose from the liver, and are a major component of human skin oils (Wikipedia). De novo biosynthesis of triglycerides is also known as the phosphatidic acid pathway, and it is mainly associated with the liver and adipose tissue. All membrane-localized enzymes are coloured dark green in the image. First, dihydroxyacetone phosphate (or glycerone phosphate) from glycolysis is used by the cytosolic enzyme glycerol-3-phosphate dehydrogenase [NAD(+)] to synthesize sn-glycerol 3-phosphate. Second, the mitochondrial outer membrane enzyme glycerol-3-phosphate acyltransferase esterifies an acyl-group to the sn-1 position of sn-glycerol 3-phosphate to form 1-acyl-sn-glycerol 3-phosphate (lysophosphatidic acid or LPA). The next three steps are localized to the endoplasmic reticulum membrane. The enzyme 1-acyl-sn-glycerol-3-phosphate acyltransferase converts LPA into phosphatidic acid (1,2-diacyl-sn-glycerol 3-phosphate) by esterifying an acyl-group to the sn-2 position of the glycerol backbone. Next, magnesium-dependent phosphatidate phosphatase catalyzes the conversion of phosphatidic acid into diacylglycerol. Last, the enzyme diacylglycerol O-acyltransferase synthesizes triacylglycerol from diacylglycerol and a fatty acyl-CoA.

Proteins
Diacylglycerol O-acyltransferase 1 (Dgat1, Q9Z2A7); Glycerol-3-phosphate acyltransferase 1, mitochondrial (Gpam, Q61586); Phosphatidate phosphatase LPIN1 (Lpin1, Q91ZP3); 1-acyl-sn-glycerol-3-phosphate acyltransferase beta (Agpat2, Q8K3K7); Glycerol-3-phosphate dehydrogenase [NAD(+)], cytoplasmic (Gpd1, P13707)

Metabolites
Coenzyme A; DG(20:1(11Z)/20:3(8Z,11Z,14Z)/0:0); Dihomo-gamma-Linolenoyl-CoA; Dihydroxyacetone phosphate; Docosanoyl-CoA; Glycerol 3-phosphate; Gondoyl-CoA; Hydrogen Ion; LPA(20:1(11Z)/0:0); NAD; NADH; PA(20:1(11Z)/20:3(8Z,11Z,14Z)); Phosphate; TG(20:1(11Z)/20:3(8Z,11Z,14Z)/22:0); Water

Reactions
1. NADH + Dihydroxyacetone phosphate + Hydrogen Ion => NAD + Glycerol 3-phosphate; catalysed by Glycerol-3-phosphate dehydrogenase [NAD(+)], cytoplasmic (Gpd1)
2. Gondoyl-CoA + Glycerol 3-phosphate => Coenzyme A + LPA(20:1(11Z)/0:0); catalysed by Glycerol-3-phosphate acyltransferase 1, mitochondrial (Gpam)
3. Transport: LPA(20:1(11Z)/0:0) [Mitochondrial Outer Membrane] => LPA(20:1(11Z)/0:0) [Endoplasmic Reticulum Membrane]
4. LPA(20:1(11Z)/0:0) + Dihomo-gamma-Linolenoyl-CoA => Coenzyme A + PA(20:1(11Z)/20:3(8Z,11Z,14Z)); catalysed by 1-acyl-sn-glycerol-3-phosphate acyltransferase beta (Agpat2)
5. Water + PA(20:1(11Z)/20:3(8Z,11Z,14Z)) => DG(20:1(11Z)/20:3(8Z,11Z,14Z)/0:0) + Phosphate; catalysed by Phosphatidate phosphatase LPIN1 (Lpin1)
6. DG(20:1(11Z)/20:3(8Z,11Z,14Z)/0:0) + Docosanoyl-CoA => Coenzyme A + TG(20:1(11Z)/20:3(8Z,11Z,14Z)/22:0); catalysed by Diacylglycerol O-acyltransferase 1 (Dgat1)

Linked pathways
Glycolysis via Dihydroxyacetone phosphate

References
PMID 8944226, PMID 3027100, PMID 3755721, PMID 3015943, PMID 11792863, PMID 11138012, PMID 16141072

Pathway: De Novo Triacylglycerol Biosynthesis TG(20:1(11Z)/20:3(8Z,11Z,14Z)/22:0) (SMP0067637, PW068647)